Pathway: Phenylalanine metabolism - Actinomyces sp. 432
KEGG pathway actz00360
Organism: Actinomyces sp. 432 (Prokaryotes > Bacteria > Actinomycetota > Actinomyces)
Genes are placed on KEGG's reference pathway by orthology. The organism may not use every step.
Only part of this genome's gene assignments is listed here.
Class: Metabolism > Amino acid metabolism

Reactions:
Phenylpyruvate <=> L-Phenylalanine. L-Phenylalanine + 2-Oxoglutarate <=> Phenylpyruvate + L-Glutamate (R00694, EC 2.6.1.1). Catalysed by aspartate aminotransferase: CWT12_10635.
2-Phenylacetamide => Phenylacetic acid. 2-Phenylacetamide + H2O <=> Phenylacetic acid + Ammonia (R02540, EC 3.5.1.4). Catalysed by amidase: CWT12_02650.
